418136.12 (emmamglass/PATHGENN): Phenylalanine, tyrosine and tryptophan biosynthesis
Organism: Francisella tularensis subsp. tularensis WY96-3418
18 reactions and 22 genes.
The model file names no subsystems; reactions are grouped by the subsystem or pathway that their identifiers have in BiGG, VMH, KEGG or MetaCyc, so a group may be only a fragment of its pathway.
Gene identifiers with a prefix, such as ftw:FTW_1853, appear to be sequence matches in KEGG and can belong to other species.

1. Shikimate 5-Dehydrogenase, EC 1.1.1.25, 1.1.1.282
   Shikimate + NADP <-> NADPH + H+ + 3-Dehydroshikimate  (cytosol)
   Genes: ftw:FTW_1853 or ftu:FTT_0411c

2. 3-DEHYDROQUINATE-DEHYDRATASE-RXN, EC 4.2.1.10
   5-Dehydroquinate <-> 3-Dehydroshikimate + H2O  (cytosol)
   Genes: ftu:FTT_0471

3. L-Arogenate hydro-lyase (decarboxylating), EC 4.2.1.51, 4.2.1.91
   Pretyrosine + H+ -> H2O + CO2 + L-Phenylalanine  (cytosol)
   Genes: ftw:FTW_1436 or ftw:FTW_1809

4. Dahpsyn-Rxn.N, EC 2.5.1.54, 4.1.2.15
   H2O + Phosphoenolpyruvate + D-Erythrose4-phosphate -> Phosphate + DAHP  (cytosol)
   Genes: ftu:FTT_0963c

5. 3-Dehydroquinate-Synthase-Rxn.D, EC 4.2.3.4
   DAHP -> Phosphate + 5-Dehydroquinate  (cytosol)
   Genes: ftw:FTW_1193

6. ATP:shikimate 3-phosphotransferase, EC 2.7.1.71
   ATP + Shikimate <-> ADP + H+ + 3-phosphoshikimate  (cytosol)
   Genes: ftu:FTT_1155c

7. 3-Phosphoshikimate 1-Carboxyvinyltransferase, EC 2.5.1.19
   3-phosphoshikimate + Phosphoenolpyruvate -> 5-O--1-Carboxyvinyl-3-phosphoshikimate + Phosphate  (cytosol)
   Genes: ftw:FTW_1141

8. Chorismate Synthase, EC 4.2.3.5
   5-O--1-Carboxyvinyl-3-phosphoshikimate -> Phosphate + Chorismate  (cytosol)
   Genes: ftu:FTT_0876c

9. ANS, EC 4.1.3.27
   L-Glutamine + Chorismate -> Anthranilate + Pyruvate + L-Glutamate + H+  (cytosol)
   Genes: ftq:RO31_2143 or ftw:FTW_0840 or ftw:FTW_2025

10. ANPRT, EC 2.4.2.18
   Anthranilate + PRPP -> N-5-phosphoribosyl-anthranilate + PPi + H+  (cytosol)
   Genes: daa:AKL17_1428 or ftw:FTW_2023

11. Pra Isomerase, EC 5.3.1.24
   N-5-phosphoribosyl-anthranilate <-> 1-(2-carboxyphenylamino)-1-deoxyribulose 5-phosphate  (cytosol)
   Genes: ftw:FTW_2017

12. 1-(2-Carboxyphenylamino)-1-deoxy-D-ribulose-5-phosphate, EC 4.1.1.48
   1-(2-carboxyphenylamino)-1-deoxyribulose 5-phosphate + H+ -> H2O + CO2 + Indoleglycerol phosphate  (cytosol)
   Genes: ftw:FTW_2017

13. (1S,2R)-1-C-(Indol-3-Yl)Glycerol 3-Phosphate D-Glyceraldehyde-3-Phosphate-Lyase, EC 4.1.2.8, 4.2.1.20
   Indoleglycerol phosphate <-> indol + Glyceraldehyde3-phosphate  (cytosol)
   Genes: ftw:FTW_0012 or ftw:FTW_0013

14. L-Serine hydro-lyase (adding indoleglycerol-phosphate), EC 4.2.1.122, 4.2.1.20
   L-Serine + indol -> L-Tryptophan + H2O  (cytosol)
   Genes: ftw:FTW_0012 or ftw:FTW_0013

15. Chorismate Pyruvate-Lyase (Amino-Accepting; Anthranilate-Forming), EC 4.1.3.27
   NH3 + Chorismate -> H2O + Pyruvate + H+ + Anthranilate  (cytosol)
   Genes: ftq:RO31_2143 or ftw:FTW_0840 or ftw:FTW_2025

16. Chorismate Mutase, EC 5.4.99.5
   Chorismate -> Prephenate  (cytosol)
   Genes: ftu:FTT_0834 or mmh:Mmah_1023 or fcn:FN3523_0030

17. Prephenate Dehydrogenase, EC 1.3.1.12
   NAD + Prephenate -> NADH + CO2 + p-hydroxyphenylpyruvate  (cytosol)
   Genes: tfo:BFO_1679

18. Prephenate Dehydratase, EC 4.2.1.51, 4.2.1.91
   H+ + Prephenate -> H2O + CO2 + Phenylpyruvate  (cytosol)
   Genes: ftw:FTW_1436 or ftw:FTW_1809

Genes: ftu:FTT_0471, ftw:FTW_1193, ftq:RO31_2143, ftw:FTW_0840, ftw:FTW_2025, ftw:FTW_1141, ftw:FTW_1853, ftu:FTT_0411c, ftu:FTT_0834, mmh:Mmah_1023, fcn:FN3523_0030, daa:AKL17_1428, ftw:FTW_2023, ftu:FTT_0876c, ftw:FTW_0012, ftw:FTW_0013, ftw:FTW_2017, tfo:BFO_1679, ftw:FTW_1436, ftw:FTW_1809, ftu:FTT_0963c, ftu:FTT_1155c